Cyanoamino acid metabolism in Fragaria vesca
Subsystem of Fragaria_vesca_SEED_model (dengxiao01/model_contorl), a genome-scale metabolic model of Fragaria vesca. It holds 3 reactions and 2 genes.
The model file names no subsystems; reactions are grouped by the subsystem or pathway that their identifiers have in BiGG, VMH, KEGG or MetaCyc, so a group may be only a fragment of its pathway.

- L-Asparagine ⇌ H2O + L-3-Cyanoalanine in the mitochondria_0. L asparagine hydro lyase 3 cyanoalanine forming m0 (EC 4.2.1.65), encoded by mrna08450.1-v1.0-hybrid.
- 2 H2O + L-3-Cyanoalanine → NH3 + L-Aspartate in the mitochondria_0. 3-Cyano-L-alanine aminohydrolase (EC 3.5.5.4), encoded by mrna08450.1-v1.0-hybrid.
- L-Cysteine + HCN ⇌ H+ + H2S + L-3-Cyanoalanine in the mitochondria_0. L-cysteine hydrogen-sulfide-lyase (adding HCN) (EC 4.4.1.9), encoded by mrna19274.1-v1.0-hybrid.

Genes: mrna08450.1-v1.0-hybrid, mrna19274.1-v1.0-hybrid